filtered-Reactions.tbl (DriesClose/Validation-PaRMMoSaHN): uracil degradation I (reductive)
Organism: an organism or community that the file does not name
3 reactions and 1 gene.

- NADP + Hydrouracil <=> H+ + NADPH + Uracil in the cytosol. 5,6-Dihydrouracil:NADP+ oxidoreductase (EC 1.3.1.2), encoded by MAHDIM_07320.
- NADP + Dihydrothymine <=> H+ + NADPH + Thymine in the cytosol. 5,6-Dihydrothymine:NADP+ oxidoreductase (EC 1.3.1.2), encoded by MAHDIM_07320.
- H+ + NADPH + 5-FU <=> NADP + 5-Fluorodihydrouracil in the cytosol. 5,6-dihydro-5-fluorouracil:NADP+ 5-oxidoreductase (EC 1.3.1.2), encoded by MAHDIM_07320.